SRR22360832_bin.28 (ParkinsonLab/Chicken_microbiome): L-leucine degradation I
Organism: an organism or community that the file does not name
3 reactions and 2 genes.

1. L-Leucine:2-oxoglutarate aminotransferase, EC 2.6.1.42
   2-Oxoglutarate + L-Leucine <=> L-Glutamate + 4MOP  (cytosol)
   Genes: k141_29737_17046_16024 or k141_29737_20132_18942

2. L-Valine:2-oxoglutarate aminotransferase, EC 2.6.1.42
   2-Oxoglutarate + L-Valine <=> L-Glutamate + 3-Methyl-2-oxobutanoate  (cytosol)
   Genes: k141_29737_17046_16024 or k141_29737_20132_18942

3. L-Isoleucine:2-oxoglutarate aminotransferase, EC 2.6.1.42
   2-Oxoglutarate + L-Isoleucine <=> L-Glutamate + 3MOP  (cytosol)
   Genes: k141_29737_17046_16024 or k141_29737_20132_18942